A KEGG organism pathway
Organism: Streptomyces sp. JL2001 (Prokaryotes > Bacteria > Actinomycetota > Streptomyces)
Projected from a reference pathway through KEGG orthologs, so not all of it need apply to this organism.
Only part of this genome's gene assignments is listed here.

Reactions:
* Penicillin => Penicilloic acid. Penicillin + H2O <=> Penicilloic acid (R06363, EC 3.5.2.6). Catalysed by beta-lactamase class A: bla (ACE1OA_04065).

Name of this pathway: Penicillin and cephalosporin biosynthesis - Streptomyces sp. JL2001
KEGG pathway stjl00311
Class: Metabolism > Biosynthesis of other secondary metabolites

Penicillins (Penams) and cephalosporins (cephems) are beta-lactam antibiotics containing 6-aminopenicillanate (6-APA) and 7-aminocephalosporanate (7-ACA) nuclei, respectively. 6-APA and 7-ACA are key intermediates for a variety of semisynthetic penicillin and cephalosporin derivatives. Penicillins are produced only by fungi, while cephalosporins (including cephamycins) are produced by fungi and bacteria. Both antibiotics are synthesized from L-2-aminoadipate, L-cysteine and L-valine through a common pathway. It starts with the condensation of these three amino acids by the non-ribosomal peptide synthetase to form the tripeptide delta-(L-2-aminoadipyl)-L-cysteinyl-D-valine (ACV). The linear ACV tripeptide is then converted to bicyclic isopenicillin N by isopenicillin N synthase, in which the beta-lactam ring is formed. Isopenicillin N is the branch point of penicillin and cephalosporin pathways.
